One subsystem of AGORA2 Cutibacterium acnes HL036PA2, a genome-scale metabolic model of Cutibacterium acnes HL036PA2, version 2.01: 12 reactions and 14 genes.

1. L-alanine dehydrogenase, EC 1.4.1.1
   L-alanine + H2O + NAD+ -> H+ + NADH + Ammonium + Pyruvate  (cytosol)
   Genes: 765107.3.1424.peg

2. D-alanine aminotransferase
   L-glutamate + Pyruvate <-> 2-Oxoglutarate + D-alanine  (cytosol)

3. Aspartate Transaminase, EC 2.6.1.1
   2-Oxoglutarate + L-aspartate <-> L-glutamate + Oxaloacetate  (cytosol)
   Genes: 765107.3.1997.peg or 765107.3.1998.peg
   Rhea 21827; KEGG R00355; MetaNetX MNXR96079

4. D-alanine--D-alanine ligase (EC 6.3.2.4)
   2 D-alanine + ATP -> ADP + D-Alanyl-D-alanine + H+ + phosphate  (cytosol)
   MetaNetX MNXR614

5. Alanine Racemase, EC 5.1.1.1
   L-alanine <-> D-alanine  (cytosol)
   Genes: 765107.3.12.peg
   Rhea 20252; KEGG R00401; MetaNetX MNXR95693

6. N-Acetyl-L-Aspartate Amidohydrolase, EC 3.5.1.15
   N-acetyl-L-aspartate(2-) + H2O -> Acetate + L-aspartate  (cytosol)
   Genes: WP_002515543.1 or HMPREF9605_RS02405
   MetaNetX MNXR101806

7. Argininosuccinate Synthase, EC 6.3.4.5
   L-aspartate + ATP + L-citrulline -> AMP + N(omega)-(L-Arginino)succinate + H+ + Diphosphate  (cytosol)
   Genes: 765107.3.932_23.peg
   Rhea 10935; KEGG R01954; MetaNetX MNXR95949

8. Argininosuccinate Lyase, EC 4.3.2.1
   N(omega)-(L-Arginino)succinate <-> L-arginine + Fumarate  (cytosol)
   Genes: 765107.3.1493_26.peg or 765107.3.826_25.peg
   Rhea 24023; KEGG R01086; MetaNetX MNXR95948

9. Asparagine Synthase (Glutamine-Hydrolysing), EC 6.3.5.4
   L-aspartate + ATP + L-glutamine + H2O -> AMP + L-asparagine + L-glutamate + H+ + Diphosphate  (cytosol)
   Rhea 12231; KEGG R00578; MetaNetX MNXR96059

10. L-Asparagine:hydroxylamine gamma-aspartyltransferase
   L-asparagine + H+ + Hydroxylamine <-> L-Aspartylhydroxamate + Ammonium  (cytosol)
   Genes: WP_002516561.1 or WP_032496889.1

11. L-Asparagine Amidohydrolase / Cyanoamino Acid Metabolism / Nitrogen Metabolism Ec:3.5.1.1 Ec:3.5.1.38
   L-asparagine + H2O -> L-aspartate + Ammonium  (cytosol)
   Genes: 765107.3.459_16.peg
   MetaNetX MNXR81754

12. L-aspartase, EC 4.3.1.1
   L-aspartate -> Fumarate + Ammonium  (cytosol)
   Genes: HMPREF9605_RS10230 or WP_002515727.1
   Rhea 16604; KEGG R00490; MetaNetX MNXR96099

Subsystem: Alanine and aspartate metabolism